Organism: Saccharomyces cerevisiae
Category: Metabolic

Summary
The biosynthesis of cardiolipin (CL) begins in the endoplasmic reticulum. Glycerone phosphate interacts with an NADPH resulting in the release of NADP and glycerol 3-phosphate. Glycerol 3-phosphate reacts with glycerol-3-phosphate O-acyltransferase resulting in the release of 1-acyl-sn-glycerol 3-phosphate (lysophosphatidic acid or LysoPA). The resulting compound reacts with an acyl-CoA via lysophosphatidate acyltransferase, resulting in the release of a phosphatidic acid (PA or 1,2-diacyl-sn-glycerol 3-phosphate). Phosphatidic acid is transported to the mitochondrial outer membrane. Once in, it gets transported into the mitochondrial inner membrane. The phosphatidic acid reacts with cytidine triphosphate through a phosphatidate cytidyltransferase resulting in the release of a CDP-diacylglycerol (CDP-DG). The resulting compound reacts with a glycerol 3-phosphate through a CDP-diacylglycerol-glycerol-3-phosphate 3-phosphatidyltransferase resulting in the release of cytidine monophosphate and phosphatidylglycerophosphate (PGP). PGP reacts with phosphatidylglycerophosphatase GEP4 resulting in the release of phosphatidylglycerol (PG). PG reacts with a CDP-DG through a cardiolipin synthase resulting in the release of CL and cytidine monophosphate. Cardiolipin remodelling begins with the removal of an acyl chain to form 1-monolysocardiolipin (1-MLCL) via the lipase Cld1p. This is followed by the enzyme Taz1p transferring an acyl chain from a phospholipid (e.g. phosphatidylcholine) to reform cardiolipin.

Reactions and transport
1. Hydrogen Ion + Glycerone phosphate + NADPH => NADP + Glycerol 3-phosphate
2. (2E)-Hexadecenoyl-CoA + Glycerol 3-phosphate => Coenzyme A + 1-palmitoylglycerol 3-phosphate; catalysed by Glycerol-3-phosphate O-acyltransferase (GPT2, SCT1)
3. Palmityl-CoA + 1-palmitoylglycerol 3-phosphate => Coenzyme A + PA(14:1(9Z)/16:0); catalysed by oleoyl-CoA: lysophosphatidate acyltransferase (LOA1, ALE1, TGL4, SLC1, TGL5)
4. Transport: PA(14:1(9Z)/16:0) [Mitochondrial Outer Membrane] => PA(14:1(9Z)/16:0) [Inner Membrane]; transporter: Ups1/Mdm35p heterodimer (UPS1, MDM35)
5. Transport: PA(14:1(9Z)/16:0) [Endoplasmic Reticulum] => PA(14:1(9Z)/16:0) [Mitochondrial Outer Membrane]; transporter: ERMES COMPLEX (MMM1, MDM12, MDM10, MDM34)
6. Cytidine triphosphate + Hydrogen Ion + PA(14:1(9Z)/16:0) => Pyrophosphate + CDP-DG(14:1(9Z)/16:0); catalysed by Phosphatidate cytidylyltransferase (CDS1, TAM41); EC 2.7.7.41
7. CDP-DG(14:1(9Z)/16:0) + Glycerol 3-phosphate => Cytidine monophosphate + PGP(14:1(9Z)/16:0) + Hydrogen Ion; catalysed by CDP-diacylglycerol--glycerol-3-phosphate 3-phosphatidyltransferase (PGS1); EC 2.7.8.5
8. Water + PGP(14:1(9Z)/16:0) => PG(14:1(9Z)/16:0) + Phosphate; catalysed by Phosphatidylglycerophosphatase GEP4, mitochondrial (GEP4); EC 3.1.3.27
9. CDP-DG(16:1(11Z)/26:1(9Z)) + PG(14:1(9Z)/16:0) => Cytidine monophosphate + CL(14:1(9Z)/16:0/16:1(11Z)/26:1(9Z)) + Hydrogen Ion; catalysed by Cardiolipin synthase (CMP-forming) (CRD1); EC 2.7.8.41
10. CL(14:1(9Z)/16:0/16:1(11Z)/26:1(9Z)) => CL(14:1(9Z)/16:0/16:1(11Z)/26:1(9Z)) (the change is not specified)
11. CL(14:1(9Z)/16:0/16:1(11Z)/26:1(9Z)) => 1-MLCL(0:0/16:0/16:0/16:0); catalysed by lipase Cldp1 (CENPK1137D_3078)
12. 1-MLCL(0:0/16:0/16:0/16:0) => 2-MLCL(16:0/16:0/16:0/0:0)
13. 2-MLCL(16:0/16:0/16:0/0:0) => 2-MLCL(16:0/16:0/16:0/0:0) (the change is not specified)
14. 2-MLCL(16:0/16:0/16:0/0:0) => CL(14:1(9Z)/16:0/16:1(11Z)/26:1(9Z)); catalysed by transacylase Taz1p (CENPK1137D_1833)

Proteins
Glycerol-3-phosphate O-acyltransferase 2 (GPT2, P36148); Glycerol-3-phosphate O-acyltransferase 1 (SCT1, P32784); acyl-CoA:lyso-phospholipid acyltransferase (ALE1, Q08548); Probable 1-acyl-sn-glycerol-3-phosphate acyltransferase (SLC1, P33333); Lipase 4 (TGL4, P36165); Lysophosphatidic acid:oleoyl-CoA acyltransferase 1 (LOA1, Q06508); Lipase 5 (TGL5, Q12043); CDP-diacylglycerol--glycerol-3-phosphate 3-phosphatidyltransferase (PGS1, P25578); Phosphatidate cytidylyltransferase, mitochondrial (TAM41, P53230); Phosphatidylglycerophosphatase GEP4, mitochondrial (GEP4, P38812); Protein UPS1, mitochondrial (UPS1, Q05776); Mitochondrial distribution and morphology protein 34 (MDM34, P53083); Phosphatidate cytidylyltransferase (CDS1, P38221); Mitochondrial distribution and morphology protein 35 (MDM35, O60200); Maintenance of mitochondrial morphology protein 1 (MMM1, P41800); Mitochondrial distribution and morphology protein 10 (MDM10, P18409); Mitochondrial distribution and morphology protein 12 (MDM12, Q92328); Cardiolipin synthase (CMP-forming) (CRD1, Q07560); lipase Cldp1 (CENPK1137D_3078, N1P9W4); transacylase Taz1p (CENPK1137D_1833, N1NWI7)

Metabolites
(2E)-Hexadecenoyl-CoA; 1-MLCL(0:0/16:0/16:0/16:0); 1-palmitoylglycerol 3-phosphate; 2-MLCL(16:0/16:0/16:0/0:0); CDP-DG(14:1(9Z)/16:0); CDP-DG(16:1(11Z)/26:1(9Z)); CL(14:1(9Z)/16:0/16:1(11Z)/26:1(9Z)); Coenzyme A; Cytidine monophosphate; Cytidine triphosphate; Glycerol 3-phosphate; Glycerone phosphate; Hydrogen Ion; NADP; NADPH; PA(14:1(9Z)/16:0); PG(14:1(9Z)/16:0); PGP(14:1(9Z)/16:0); Palmityl-CoA; Phosphate; Pyrophosphate; Water

Pathway: Cardiolipin Biosynthesis CL(14:1(9Z)/16:0/16:1(11Z)/26:1(9Z)) (SMP0010165, PW011023)